Pyruvate metabolism in an organism or community that the file does not name
Subsystem of SRR9205927.asm1 (Gibbons-Lab/2021_microbiome_course_data), a genome-scale metabolic model of an organism or community that the file does not name. It holds 20 reactions and 25 genes.
The model file names no subsystems; reactions are grouped by the subsystem or pathway that their identifiers have in BiGG, VMH, KEGG or MetaCyc, so a group may be only a fragment of its pathway.

1. AADb
   Acetate + ATP <-> Acetyl-adenylate + Diphosphate  (cytosol)
   Genes: k141_19_76

2. AADa
   Acetyl-adenylate + CoA <-> Acetyl-CoA + AMP  (cytosol)
   Genes: k141_19_76

3. Acetaldehyde dehydrogenase (acetylating), EC 1.2.1.10
   Acetaldehyde + CoA + NAD+ <-> Acetyl-CoA + H+ + NADH  (cytosol)
   Genes: k141_19_89

4. Phosphotransacetylase, EC 2.3.1.8
   Acetyl-CoA + Phosphate <-> Acetyl phosphate + CoA  (cytosol)
   Genes: k141_23_293 or k141_61_187

5. Acetate kinase, EC 2.7.2.1, 2.7.2.15
   Acetate + ATP <-> Acetyl phosphate + ADP  (cytosol)
   Genes: k141_61_188 or k141_92_104

6. Succinyl-CoA:acetate CoA transferase, EC 2.8.3.18
   Acetate + Succinyl-CoA <-> Acetyl-CoA + Succinate  (cytosol)
   Genes: k141_56_79

7. 2-alpha-Hydroxyethylthiamine diphosphate lipoamide
   Hydroxy ethyl Thiamin diphosphate + Lipoamide <-> S-Acetyldihydrolipoamide + Thiamine diphosphate  (cytosol)
   Genes: k141_25_30

8. Acetyl-CoA synthetase, EC 6.2.1.1
   Acetate + ATP + CoA -> Acetyl-CoA + AMP + Diphosphate  (cytosol)
   Genes: k141_19_76

9. Aldose reductase (acetol)
   Acetol cytosol + H+ + NADPH -> (S)-Propane-1,2-diol + NADP+  (cytosol)
   Genes: k141_20_128

10. D-Lactaldehyde NAD+ oxidoreductase (glutathione-formylating)
   Reduced glutathione + D-Lactaldehyde + NAD+ <-> H+ + (R)-S-Lactoylglutathione + NADH  (cytosol)

11. Lactate racemase, EC 5.1.2.1
   L-Lactate <-> D-Lactate  (cytosol)

12. D-lactate dehydrogenase, EC 1.1.1.28
   D-Lactate + NAD+ <-> H+ + NADH + Pyruvate  (cytosol)
   Genes: k141_105_64 or k141_118_57

13. Pyruvate formate lyase, EC 2.3.1.54
   CoA + Pyruvate -> Acetyl-CoA + Formate  (cytosol)
   Genes: k141_29_17 or k141_83_144 or (k141_29_17 and k141_29_18) or (k141_83_144 and k141_83_145)

14. Pyruvate flavodoxin oxidoreductase, EC 1.2.7.-, 1.2.7.1
   CoA + Flavodoxin (oxidized) - obsolete + H+ + Pyruvate -> Acetyl-CoA + CO2 + Flavodoxin (reduced) - obsolete  (cytosol)
   Genes: (k141_11_3 and k141_13_31) or (k141_11_3 and k141_25_31)

15. Pyruvate oxidase
   H+ + O2 + Phosphate + Pyruvate -> Acetyl phosphate + CO2 + Hydrogen peroxide  (cytosol)
   Genes: k141_37_18

16. Sodium transport out via ABC system, EC 3.6.3.15, 3.6.3.7
   ATP [cytosol] + H2O [cytosol] + Sodium [cytosol] -> ADP [cytosol] + H+ [cytosol] + Sodium [extracellular space] + Phosphate [cytosol]
   Genes: k141_97_257 or (k141_7_34 and k141_7_35)

17. Oxaloacetate decarboxylase, EC 1.1.1.38, 1.1.1.40, 4.1.1.3
   H+ + Oxaloacetate -> CO2 + Pyruvate  (cytosol)
   Genes: k141_23_293 or k141_91_30

18. Oxaloacetate decarboxylase sodium pump
   H+ [cytosol] + 2 Sodium [cytosol] + Oxaloacetate [cytosol] -> CO2 [cytosol] + 2 Sodium [periplasm] + Pyruvate [cytosol]
   Genes: k141_84_24 and k141_91_30

19. Alcohol dehydrogenase  reverse rxn  acetaldehyde   ethanol, EC 1.1.1.1, 1.1.1.71
   Acetaldehyde + H+ + NADH <-> Ethanol + NAD+  (cytosol)
   Genes: k141_19_89 or k141_74_4

20. Alcohol dehydrogenase (ethanol), EC 1.1.1.1, 1.1.1.71
   Ethanol + NAD+ <-> Acetaldehyde + H+ + NADH  (cytosol)
   Genes: k141_19_89 or k141_74_4